C4 photosynthetic carbon assimilation cycle, NADP-ME type in Arabidopsis lyrata
Subsystem of Arabidopsis_lyrata_SEED_model (dengxiao01/model_contorl), a genome-scale metabolic model of Arabidopsis lyrata. It holds 6 reactions.
The model file names no subsystems; reactions are grouped by the subsystem or pathway that their identifiers have in BiGG, VMH, KEGG or MetaCyc, so a group may be only a fragment of its pathway.

1. EX_pyr_e
   Pyruvate [stroma_0] <-> Pyruvate [cytosol_0]
   Genes: unknown gene

2. EX_pyr_e
   Pyruvate [mitochondria_0] <-> Pyruvate [cytosol_0]
   Genes: unknown gene

3. EX_pyr_e
   Pyruvate [peroxisome_0] <-> Pyruvate [cytosol_0]
   Genes: unknown gene

4. EX_mal_L_e
   L-Malate [stroma_0] <-> L-Malate [cytosol_0]
   Genes: unknown gene

5. EX_mal_L_e
   L-Malate [mitochondria_0] <-> L-Malate [cytosol_0]
   Genes: unknown gene

6. EX_mal_L_e
   L-Malate [peroxisome_0] <-> L-Malate [cytosol_0]
   Genes: unknown gene